One subsystem of Citrobacter_portucalensis_Metacyc (JunGeng/Microbiota-D3), a genome-scale metabolic model of Citrobacter portucalensis: 3 reactions and 5 genes.

- (R)-S-lactoylglutathione + H2O => (R)-lactate + glutathione + H+ in the system. S-lactoylglutathione hydrolase;glyoxalase II (cytoplasmic);hydroxyacylglutathione hydrolase (EC 3.1.2.6), encoded by LY264_RS16095 [WP_003831949.1] or WP_008785267.1 or WP_079935335.1.
- (R)-lactate + UQ => pyruvate + UQH2 in the system. D-lactate dehydrogenase (EC 1.1.5.12), encoded by WP_079934531.1.
- (R)-S-lactoylglutathione <=> glutathione + methylglyoxal in the system. glyoxalase I (EC 4.4.1.5), encoded by WP_003832762.1.

Subsystem: methylglyoxal degradation I